Nucleotide interconversion in Streptococcus equi subsp equi 4047
Subsystem of AGORA2 Streptococcus equi subsp equi 4047, a genome-scale metabolic model of Streptococcus equi subsp equi 4047, version 2.01. It holds 65 reactions and 34 genes.

- AMP + ATP <=> 2 ADP in the cytosol. Adenylate Kinase (EC 2.7.4.3), encoded by 553482.3.74_17.peg.
- AMP + GTP <=> ADP + GDP in the cytosol. Adentylate Kinase (GTP) (EC 2.7.4.10, 2.7.4.4), encoded by 553482.3.74_17.peg.
- ATP => 3,5-cyclic AMP(1-) + Diphosphate in the cytosol. Adenylate Cyclase (EC 4.6.1.1), encoded by g.26915.CDS.1866.
- ADPribose + H2O => AMP + 2 H+ + alpha-D-Ribose 5-phosphate in the cytosol. ADPribose Diphosphatase (EC 3.6.1.13), encoded by g.26915.CDS.1972.
- H2O + adenosine 3,5-bismonophosphate(4-) => AMP + phosphate in the cytosol. 3, 5-Bisphosphate Nucleotidase (EC 3.1.3.7, 3.1.3.97), no gene assigned.
- ATP + Cytidine => ADP + CMP + H+ in the cytosol. ATPcytidine 5-Phosphotransferase (EC 2.7.1.213, 2.7.1.48), encoded by g.26915.CDS.101.
- Cytidine + GTP => CMP + GDP + H+ in the cytosol. cytidine kinase (GTP) (EC 2.7.1.213, 2.7.1.48), encoded by g.26915.CDS.101.
- ATP + CMP <=> ADP + CDP in the cytosol. Cytidylate Kinase (CMP) (EC 2.7.4.14, 2.7.4.25), encoded by g.26915.CDS.1856.
- AMP + CTP <=> ADP + CDP in the cytosol. adenylate kinase (CTP), encoded by 553482.3.74_17.peg.
- ATP + CDP <=> ADP + CTP in the cytosol. Nucleoside-Diphosphate Kinase (ATP:CDP) (EC 2.7.4.6), encoded by g.26915.CDS.1047.
- CTP + Reduced thioredoxin => dCTP + H2O + Oxidized thioredoxin in the cytosol. ribonucleoside-triphosphate reductase (CTP) (EC 1.17.4.2), encoded by g.26915.CDS.2170.
- AMP + dCTP <=> ADP + dCDP in the cytosol. adenylate kinase (dCTP), encoded by 553482.3.74_17.peg.
- ATP + dCMP <=> ADP + dCDP in the cytosol. Cytidylate Kinase (dCMP) (EC 2.7.4.13, 2.7.4.14, 2.7.4.25), encoded by g.26915.CDS.1856.
- ATP + dCDP <=> ADP + dCTP in the cytosol. Nucleoside-Diphosphate Kinase (ATP:dCDP) (EC 2.7.4.6), encoded by g.26915.CDS.1047.
- CDP + Reduced thioredoxin => dCDP + H2O + Oxidized thioredoxin in the cytosol. Ribonucleoside-Diphosphate Reductase (CDP) (EC 1.17.4.1), encoded by (g.26915.CDS.74 or g.26915.CDS.775) and (g.26915.CDS.2190 or g.26915.CDS.404) and (g.26915.CDS.546 or g.26915.CDS.526).
- ATP + Deoxyuridine => ADP + dUMP + H+ in the cytosol. Deoxyuridine Kinase (ATP:Deoxyuridine) (EC 2.7.1.145, 2.7.1.21), encoded by g.26915.CDS.1428.
- dUMP + 5,10-Methylenetetrahydrofolate => 7,8-Dihydrofolate + dTMP in the cytosol. Thymidylate Synthase (EC 2.1.1.45), encoded by 553482.3.1128_20.peg.
- ATP + dTMP => ADP + dTDP in the cytosol. DTMP Kinase (EC 2.7.4.12, 2.7.4.13, 2.7.4.9), encoded by g.26915.CDS.1232.
- AMP + dTTP <=> ADP + dTDP in the cytosol. adenylate kinase (dTTP), encoded by 553482.3.74_17.peg.
- ATP + dTDP <=> ADP + dTTP in the cytosol. Nucleoside-Diphosphate Kinase (ATP:dTDP) (EC 2.7.4.6), encoded by g.26915.CDS.1047.
- ATP + dUMP => ADP + dUDP in the cytosol. uridylate kinase dUMP (EC 2.7.4.22), no gene assigned.
- AMP + dUTP <=> ADP + dUDP in the cytosol. adenylate kinase (dUTP), encoded by 553482.3.74_17.peg.
- ATP + dUDP <=> ADP + dUTP in the cytosol. Nucleoside-Diphosphate Kinase (ATP:dUDP) (EC 2.7.4.6), encoded by g.26915.CDS.1047.
- Deoxyuridine + phosphate <=> 2-Deoxy-D-ribose 1-phosphate + uracil in the cytosol. Deoxyuridine Phosphorylase (EC 2.4.2.1, 2.4.2.2, 2.4.2.3, 2.4.2.4), encoded by ((g.26915.CDS.1100)) or ((g.26915.CDS.1466)).
- ATP + GDP <=> ADP + GTP in the cytosol. Nucleoside-Diphosphate Kinase (ATP:GDP) (EC 2.7.4.6), encoded by g.26915.CDS.1047.
- ATP + UDP <=> ADP + UTP in the cytosol. Nucleoside-Diphosphate Kinase (ATP:UDP) (EC 2.7.4.6), encoded by 553482.3.1137_16.peg.
- ATP + Ammonium + UTP => ADP + CTP + 2 H+ + phosphate in the cytosol. CTP Synthase (NH3) (EC 6.3.4.2), encoded by g.26915.CDS.1330.
- Cytidine + UTP => CMP + H+ + UDP in the cytosol. UTPcytidine 5-phosphotransferase (EC 2.7.1.48), encoded by g.26915.CDS.101.
- Reduced thioredoxin + UTP => dUTP + H2O + Oxidized thioredoxin in the cytosol. ribonucleoside-triphosphate reductase (UTP) (EC 1.17.4.2), encoded by g.26915.CDS.2170.
- AMP + UTP <=> ADP + UDP in the cytosol. Uridine triphosphate:AMP phosphotransferase (EC 2.7.4.10), encoded by 553482.3.74_17.peg.
- AMP + H2O => Adenosine + phosphate in the cytosol. 5-Nucleotidase (AMP) (EC 3.1.3.5), encoded by g.26915.CDS.1371.
- Adenosine + phosphate <=> Adenine + alpha-D-Ribose 1-phosphate in the cytosol. Purine-Nucleoside Phosphorylase (Adenosine) (EC 2.4.2.1), encoded by g.26915.CDS.1466.
- phosphate + xanthosine <=> alpha-D-Ribose 1-phosphate + Xanthine in the cytosol. Purine-Nucleoside Phosphorylase (Xanthosine) (EC 2.4.2.-, 2.4.2.1), encoded by g.26915.CDS.1466.
- H2O + Guanosine 3,5-bis(diphosphate) => GDP + Diphosphate in the cytosol. guanosine-3,5-bis(diphosphate) 3-diphosphatase (EC 3.1.7.2), encoded by g.26915.CDS.1591.
- ADP + Reduced thioredoxin => dADP + H2O + Oxidized thioredoxin in the cytosol. Ribonucleoside-Diphosphate Reductase (ADP) (EC 1.17.4.1), encoded by (g.26915.CDS.74 or g.26915.CDS.775) and (g.26915.CDS.2190 or g.26915.CDS.404) and (g.26915.CDS.546 or g.26915.CDS.526).
- AMP + dATP <=> ADP + dADP in the cytosol. adenylate kinase (dATP), encoded by 553482.3.74_17.peg.
- dATP + GMP <=> dADP + GDP in the cytosol. guanylate kinase (GMPdATP) (EC 2.7.4.8), encoded by g.26915.CDS.1765.
- ATP + dADP <=> ADP + dATP in the cytosol. Nucleoside-Diphosphate Kinase (ATP:dADP) (EC 2.7.4.6), encoded by g.26915.CDS.1047.
- ATP + dAMP(2-) <=> ADP + dADP in the cytosol. ATP:AMP Phosphotransferase Ec:2.7.4.11, encoded by g.26915.CDS.966.
- GDP + Reduced thioredoxin => dGDP + H2O + Oxidized thioredoxin in the cytosol. Ribonucleoside-Diphosphate Reductase (GDP) (EC 1.17.4.1), encoded by (g.26915.CDS.74 or g.26915.CDS.775) and (g.26915.CDS.2190 or g.26915.CDS.404) and (g.26915.CDS.546 or g.26915.CDS.526).
- AMP + dGTP <=> ADP + dGDP in the cytosol. adenylate kinase (dGTP), encoded by 553482.3.74_17.peg.
- ATP + dGMP <=> ADP + dGDP in the cytosol. Deoxyguanylate Kinase (dGMP:ATP) (EC 2.7.4.12, 2.7.4.13, 2.7.4.8), encoded by g.26915.CDS.1765.
- ATP + dGDP <=> ADP + dGTP in the cytosol. Nucleoside-Diphosphate Kinase (ATP:dGDP) (EC 2.7.4.6), encoded by g.26915.CDS.1047.
- dGTP + H2O => Deoxyguanosine + triphosphate(5-) in the cytosol. Nucleoside triphosphate tripolyhydrolase (EC 3.1.5.1), encoded by g.26915.CDS.1950.
- ATP + Deoxyguanosine => ADP + dGMP + H+ in the cytosol. ATP:Deoxyguanosine 5-Phosphotransferase (EC 2.7.1.113), encoded by (g.26915.CDS.2034 or g.26915.CDS.2232) and (g.26915.CDS.2034 or g.26915.CDS.2232).
- dGMP + H2O => Deoxyguanosine + phosphate in the cytosol. 5-Nucleotidase (dGMP) (EC 3.1.3.5, 3.1.3.89), encoded by g.26915.CDS.1371.
- AMP + triphosphate(5-) <=> ADP + Diphosphate in the cytosol. adenylate kinase (Inorganic triphosphate) (EC 2.7.4.3), encoded by g.26915.CDS.966.
- Reduced thioredoxin + UDP => dUDP + H2O + Oxidized thioredoxin in the cytosol. Ribonucleoside-Diphosphate Reductase (UDP) (EC 1.17.4.1), encoded by (g.26915.CDS.74 or g.26915.CDS.775) and (g.26915.CDS.2190 or g.26915.CDS.404) and (g.26915.CDS.546 or g.26915.CDS.526).
- ATP + Reduced thioredoxin => dATP + H2O + Oxidized thioredoxin in the cytosol. ribonucleoside-triphosphate reductase (ATP) (EC 1.17.4.2), encoded by g.26915.CDS.2170.
- GTP + Reduced thioredoxin => dGTP + H2O + Oxidized thioredoxin in the cytosol. ribonucleoside-triphosphate reductase (GTP) (EC 1.17.4.2), encoded by g.26915.CDS.2170.
- ATP + H+ + sulfate => 5-adenylyl sulfate(2-) + Diphosphate in the cytosol. Sulfate Adenylyltransferase (EC 2.7.7.4), encoded by 553482.3.47_13.peg.
- ATP + Thymidine => ADP + dTMP + H+ in the cytosol. Thymidine Kinase (ATP:Thymidine) (EC 2.7.1.145, 2.7.1.21), encoded by g.26915.CDS.1428.
- ATP + UMP => ADP + UDP in the cytosol. uridylate kinase (UMP) (EC 2.7.4.22), encoded by 148942.4.peg.1490.
- L-aspartate + GTP + IMP => N6-(1,2-Dicarboxyethyl)-AMP + GDP + 2 H+ + phosphate in the cytosol. Adenylosuccinate Synthase (EC 6.3.4.4), encoded by 553482.3.2164.peg.
- Cytidine + ITP(3-) => CMP + H+ + IDP(3-) in the cytosol. ITPcytidine 5-phosphotransferase (EC 2.7.4.14), encoded by g.26915.CDS.1856.
- ATP + IDP(3-) <=> ADP + ITP(3-) in the cytosol. Nucleoside-Diphosphate Kinase (ATP:IDP) (EC 2.7.4.6), encoded by g.26915.CDS.1047.
- 2-deoxyadenosine + H2O + H+ => Deoxyinosine + Ammonium in the cytosol. Deoxyadenosine Deaminase (EC 3.5.4.4), encoded by g.26915.CDS.834.
- ATP + 2-deoxyadenosine => ADP + dAMP(2-) + H+ in the cytosol. Deoxyadenosine Kinase (EC 2.7.1.145, 2.7.1.74, 2.7.1.76), encoded by (g.26915.CDS.2034 or g.26915.CDS.2232) and (g.26915.CDS.2034 or g.26915.CDS.2232).
- dAMP(2-) + H2O => 2-deoxyadenosine + phosphate in the cytosol. 5-Nucleotidase (dAMP) (EC 3.1.3.5, 3.1.3.89), encoded by g.26915.CDS.1371.
- ATP + GMP <=> ADP + GDP in the cytosol. Guanylate Kinase (GMP:ATP) (EC 2.7.4.8), encoded by g.26915.CDS.1765.
- GMP + 2 H+ + NADPH => IMP + NADP+ + Ammonium in the cytosol. GMP Reductase (EC 1.7.1.7), encoded by 553482.3.1173.peg.
- H2O + IMP + NAD+ => H+ + NADH + Xanthosine 5-phosphate in the cytosol. IMP Dehydrogenase (EC 1.1.1.205), encoded by 553482.3.1201_19.peg.
- ATP + L-glutamine + H2O + Xanthosine 5-phosphate => AMP + L-glutamate + GMP + 2 H+ + Diphosphate in the cytosol. GMP Synthase (EC 6.3.5.2), encoded by 553482.3.2294_17.peg.
- GMP + H2O => Guanosine + phosphate in the cytosol. 5-Nucleotidase (GMP) (EC 3.1.3.5), encoded by g.26915.CDS.1371.
- H2O + Xanthosine 5-phosphate => phosphate + xanthosine in the cytosol. 5-Nucleotidase (XMP) (EC 3.1.3.5), encoded by g.26915.CDS.1371.